A KEGG organism pathway
Organism: Klebsiella pneumoniae subsp. pneumoniae KPNIH31 (Prokaryotes > Bacteria > Enterobacteria > Klebsiella)
The steps and any description are KEGG's general ones. This genome's genes are matched to them by orthology.

[Reaction sequence 1]
(1) D-Fructose 6-phosphate => D-Glucosamine 6-phosphate. L-Glutamine + D-Fructose 6-phosphate <=> L-Glutamate + D-Glucosamine 6-phosphate (R00768, EC 2.6.1.16). Catalysed by glutamine---fructose-6-phosphate transaminase (isomerizing): KPNIH31_25830.
(2) D-Glucosamine 6-phosphate => alpha-D-Glucosamine 1-phosphate. alpha-D-Glucosamine 1-phosphate <=> D-Glucosamine 6-phosphate (R02060, EC 5.4.2.10). Catalysed by phosphoglucosamine mutase: glmM (KPNIH31_22915).
(3) alpha-D-Glucosamine 1-phosphate => N-Acetyl-alpha-D-glucosamine 1-phosphate. Acetyl-CoA + alpha-D-Glucosamine 1-phosphate <=> CoA + N-Acetyl-alpha-D-glucosamine 1-phosphate (R05332, EC 2.3.1.157). Catalysed by bifunctional UDP-N-acetylglucosamine pyrophosphorylase / glucosamine-1-phosphate N-acetyltransferase: glmU (KPNIH31_25835).
(4) N-Acetyl-alpha-D-glucosamine 1-phosphate => UDP-N-acetyl-alpha-D-glucosamine. UTP + N-Acetyl-alpha-D-glucosamine 1-phosphate <=> Diphosphate + UDP-N-acetyl-alpha-D-glucosamine (R00416, EC 2.7.7.23). Catalysed by bifunctional UDP-N-acetylglucosamine pyrophosphorylase / glucosamine-1-phosphate N-acetyltransferase: glmU.
(5) UDP-N-acetyl-alpha-D-glucosamine => UDP-N-acetyl-3-(1-carboxyvinyl)-D-glucosamine. Phosphoenolpyruvate + UDP-N-acetyl-alpha-D-glucosamine <=> UDP-N-acetyl-3-(1-carboxyvinyl)-D-glucosamine + Orthophosphate (R00660, EC 2.5.1.7). Catalysed by UDP-N-acetylglucosamine 1-carboxyvinyltransferase: KPNIH31_22980.
(6) UDP-N-acetyl-3-(1-carboxyvinyl)-D-glucosamine => UDP-N-acetylmuramate. UDP-N-acetylmuramate + NAD+ <=> UDP-N-acetyl-3-(1-carboxyvinyl)-D-glucosamine + NADH + H+ (R03191, EC 1.3.1.98). Catalysed by UDP-N-acetylmuramate dehydrogenase: murB (KPNIH31_01055). Alternatively: UDP-N-acetylmuramate + NADP+ <=> UDP-N-acetyl-3-(1-carboxyvinyl)-D-glucosamine + NADPH + H+ (R03192, EC 1.3.1.98). Catalysed by UDP-N-acetylmuramate dehydrogenase: murB.

[Reaction sequence 2]
(1) Sedoheptulose 7-phosphate <=> D-glycero-beta-D-manno-Heptose 7-phosphate (R05645, EC 5.3.1.28). Catalysed by D-sedoheptulose 7-phosphate isomerase: gmhA (KPNIH31_02970).
(2) D-glycero-beta-D-manno-Heptose 7-phosphate => D-glycero-beta-D-manno-Heptose 1,7-bisphosphate. ATP + D-glycero-beta-D-manno-Heptose 7-phosphate <=> ADP + D-glycero-beta-D-manno-Heptose 1,7-bisphosphate (R05646, EC 2.7.1.167). Catalysed by D-beta-D-heptose 7-phosphate kinase / D-beta-D-heptose 1-phosphate adenosyltransferase: KPNIH31_22010.
(3) D-glycero-beta-D-manno-Heptose 1,7-bisphosphate => D-glycero-beta-D-manno-Heptose 1-phosphate. D-glycero-beta-D-manno-Heptose 1,7-bisphosphate + H2O <=> D-glycero-beta-D-manno-Heptose 1-phosphate + Orthophosphate (R05647, EC 3.1.3.82). Catalysed by D-glycero-D-manno-heptose 1,7-bisphosphate phosphatase: KPNIH31_03080.
(4) D-glycero-beta-D-manno-Heptose 1-phosphate => ADP-D-glycero-beta-D-manno-heptose. ATP + D-glycero-beta-D-manno-Heptose 1-phosphate <=> Diphosphate + ADP-D-glycero-beta-D-manno-heptose (R05644, EC 2.7.7.70). Catalysed by D-beta-D-heptose 7-phosphate kinase / D-beta-D-heptose 1-phosphate adenosyltransferase: KPNIH31_22010.
(5) ADP-D-glycero-beta-D-manno-heptose <=> ADP-L-glycero-beta-D-manno-heptose (R05176, EC 5.1.3.20). Catalysed by ADP-L-glycero-D-manno-heptose 6-epimerase: rfaD (KPNIH31_24875).

[Reaction sequence 3]
(1) D-Ribulose 5-phosphate => D-Arabinose 5-phosphate. D-Arabinose 5-phosphate <=> D-Ribulose 5-phosphate (R01530, EC 5.3.1.13). Catalysed by arabinose-5-phosphate isomerase: KPNIH31_23020.
(2) D-Arabinose 5-phosphate => 3-Deoxy-D-manno-octulosonate 8-phosphate. 3-Deoxy-D-manno-octulosonate 8-phosphate + Orthophosphate <=> Phosphoenolpyruvate + D-Arabinose 5-phosphate + H2O (R03254, EC 2.5.1.55). Catalysed by 2-dehydro-3-deoxyphosphooctonate aldolase (KDO 8-P synthase): KPNIH31_15595.
(3) 3-Deoxy-D-manno-octulosonate 8-phosphate => 3-Deoxy-D-manno-octulosonate. 3-Deoxy-D-manno-octulosonate 8-phosphate + H2O <=> 3-Deoxy-D-manno-octulosonate + Orthophosphate (R03350, EC 3.1.3.45). Catalysed by 3-deoxy-D-manno-octulosonate 8-phosphate phosphatase (KDO 8-P phosphatase): KPNIH31_23025.
(4) 3-Deoxy-D-manno-octulosonate => CMP-3-deoxy-D-manno-octulosonate. CTP + 3-Deoxy-D-manno-octulosonate <=> Diphosphate + CMP-3-deoxy-D-manno-octulosonate (R03351, EC 2.7.7.38). Catalysed by 3-deoxy-manno-octulosonate cytidylyltransferase (CMP-KDO synthetase): KPNIH31_09035.

[Reaction sequence 4]
(1) UDP-glucose => UDP-glucuronate. UDP-glucose + H2O + 2 NAD+ <=> UDP-glucuronate + 2 NADH + 2 H+ (R00286, EC 1.1.1.22). Catalysed by UDPglucose 6-dehydrogenase: KPNIH31_16965.
(2) UDP-glucuronate => UDP-L-Ara4O. UDP-glucuronate + NAD+ <=> UDP-L-Ara4O + CO2 + NADH + H+ (R07658, EC 1.1.1.305). Catalysed by UDP-4-amino-4-deoxy-L-arabinose formyltransferase / UDP-glucuronic acid dehydrogenase (UDP-4-keto-hexauronic acid decarboxylating): KPNIH31_24265.
(3) UDP-L-Ara4O => UDP-L-Ara4N. UDP-L-Ara4O + L-Glutamate <=> UDP-L-Ara4N + 2-Oxoglutarate (R07659, EC 2.6.1.87). Catalysed by UDP-4-amino-4-deoxy-L-arabinose-oxoglutarate aminotransferase: KPNIH31_24275.
(4) UDP-L-Ara4N => UDP-L-Ara4FN. 10-Formyltetrahydrofolate + UDP-L-Ara4N <=> Tetrahydrofolate + UDP-L-Ara4FN (R07660, EC 2.1.2.13). Catalysed by UDP-4-amino-4-deoxy-L-arabinose formyltransferase / UDP-glucuronic acid dehydrogenase (UDP-4-keto-hexauronic acid decarboxylating): KPNIH31_24265.
(5) UDP-L-Ara4FN => Undecaprenyl phosphate alpha-L-Ara4FN. UDP-L-Ara4FN + di-trans,poly-cis-Undecaprenyl phosphate <=> Undecaprenyl phosphate alpha-L-Ara4FN + UDP (R07661, EC 2.4.2.53). Catalysed by undecaprenyl-phosphate 4-deoxy-4-formamido-L-arabinose transferase: KPNIH31_24270.
(6) Undecaprenyl phosphate alpha-L-Ara4FN => Undecaprenyl phosphate alpha-L-Ara4N. Undecaprenyl phosphate alpha-L-Ara4FN + H2O <=> Undecaprenyl phosphate alpha-L-Ara4N + Formate (R07662, EC 3.5.1.-). Catalysed by undecaprenyl phosphate-alpha-L-ara4FN deformylase: KPNIH31_24260.

[Reaction sequence 5]
(1) D-Glucose 1-phosphate => dTDP-glucose. dTTP + D-Glucose 1-phosphate <=> Diphosphate + dTDP-glucose (R02328, EC 2.7.7.24). Catalysed by glucose-1-phosphate thymidylyltransferase: KPNIH31_00735.
(2) dTDP-glucose => dTDP-4-oxo-6-deoxy-D-glucose. dTDP-glucose <=> dTDP-4-oxo-6-deoxy-D-glucose + H2O (R06513, EC 4.2.1.46). Catalysed by dTDP-glucose 4,6-dehydratase: KPNIH31_00730.
(3) dTDP-4-oxo-6-deoxy-D-glucose => dTDP-4-amino-4,6-dideoxy-D-galactose. dTDP-4-amino-4,6-dideoxy-D-galactose + 2-Oxoglutarate <=> dTDP-4-oxo-6-deoxy-D-glucose + L-Glutamate (R04438, EC 2.6.1.59). Catalysed by dTDP-4-amino-4,6-dideoxygalactose transaminase: KPNIH31_00745.
(4) dTDP-4-amino-4,6-dideoxy-D-galactose => dTDP-4-acetamido-4,6-dideoxy-alpha-D-galactose. Acetyl-CoA + dTDP-4-amino-4,6-dideoxy-D-galactose <=> CoA + dTDP-4-acetamido-4,6-dideoxy-alpha-D-galactose (R10142, EC 2.3.1.210). Catalysed by dTDP-4-amino-4,6-dideoxy-D-galactose acyltransferase: KPNIH31_00740.

[Reaction sequence 6]
(1) alpha-D-Glucose => alpha-D-Glucose 6-phosphate. ATP + alpha-D-Glucose <=> ADP + alpha-D-Glucose 6-phosphate (R01786, EC 2.7.1.2). Catalysed by glucokinase: glk (KPNIH31_18435).
(2) alpha-D-Glucose 6-phosphate => D-Glucose 1-phosphate. D-Glucose 1-phosphate <=> alpha-D-Glucose 6-phosphate (R00959, EC 5.4.2.2). Catalysed by phosphoglucomutase: KPNIH31_07820.
(3) D-Glucose 1-phosphate => UDP-glucose. UTP + D-Glucose 1-phosphate <=> Diphosphate + UDP-glucose (R00289, EC 2.7.7.9). Catalysed by UTP--glucose-1-phosphate uridylyltransferase: KPNIH31_15445, KPNIH31_17035.

[Reaction sequence 7]
(1) alpha-D-Galactose => alpha-D-Galactose 1-phosphate. ATP + alpha-D-Galactose <=> ADP + alpha-D-Galactose 1-phosphate (R01092, EC 2.7.1.6). Catalysed by galactokinase: KPNIH31_08085.
(2) alpha-D-Galactose 1-phosphate => UDP-alpha-D-galactose. UDP-glucose + alpha-D-Galactose 1-phosphate <=> D-Glucose 1-phosphate + UDP-alpha-D-galactose (R00955, EC 2.7.7.12). Catalysed by UDPglucose--hexose-1-phosphate uridylyltransferase: KPNIH31_08090.

[Reaction sequence 8]
(1) UDP-N-acetyl-alpha-D-glucosamine <=> UDP-N-acetyl-D-mannosamine (R00420, EC 5.1.3.14). Catalysed by UDP-N-acetylglucosamine 2-epimerase (non-hydrolysing): KPNIH31_00720.
(2) UDP-N-acetyl-D-mannosamine => UDP-N-acetyl-D-mannosaminouronate. UDP-N-acetyl-D-mannosamine + 2 NAD+ + H2O <=> UDP-N-acetyl-D-mannosaminouronate + 2 NADH + 2 H+ (R03317, EC 1.1.1.336). Catalysed by UDP-N-acetyl-D-mannosaminuronic acid dehydrogenase: wecC (KPNIH31_00725).

[Reaction sequence 9 (genes listed for only part of it)]
(1) Sedoheptulose 7-phosphate <=> D-glycero-alpha-D-manno-Heptose 7-phosphate (R09769, EC 5.3.1.28). Catalysed by D-sedoheptulose 7-phosphate isomerase: gmhA.
(2) D-glycero-alpha-D-manno-Heptose 7-phosphate => D-glycero-alpha-D-manno-Heptose 1,7-bisphosphate. Reaction R09770. No gene is listed for this step.
(3) D-glycero-alpha-D-manno-Heptose 1,7-bisphosphate => D-glycero-alpha-D-manno-Heptose 1-phosphate. D-glycero-alpha-D-manno-Heptose 1,7-bisphosphate + H2O <=> D-glycero-alpha-D-manno-Heptose 1-phosphate + Orthophosphate (R09771, EC 3.1.3.83). Catalysed by D-glycero-D-manno-heptose 1,7-bisphosphate phosphatase: KPNIH31_03080.
(4) D-glycero-alpha-D-manno-Heptose 1-phosphate => GDP-D-glycero-alpha-D-manno-heptose. Reaction R09772. No gene is listed for this step.

[Further reactions]
  D-Fructose 6-phosphate <=> D-Mannose 6-phosphate. D-Mannose 6-phosphate <=> D-Fructose 6-phosphate (R00772, EC 5.3.1.8). Catalysed by mannose-6-phosphate isomerase: KPNIH31_11640.
  1,6-Anhydro-N-acetyl-beta-muramate => N-Acetylmuramic acid 6-phosphate. ATP + 1,6-Anhydro-N-acetyl-beta-muramate + H2O <=> ADP + N-Acetylmuramic acid 6-phosphate (R12755, EC 2.7.1.170). Catalysed by anhydro-N-acetylmuramic acid kinase: anmK (KPNIH31_14095).
  UDP-glucuronate <=> UDP-D-galacturonate (R01385, EC 5.1.3.6). Catalysed by UDP-glucuronate 4-epimerase: KPNIH31_16950.
  UDP-glucose <=> UDP-alpha-D-galactose (R00291, EC 5.1.3.2). Catalysed by UDP-glucose 4-epimerase: KPNIH31_08095.
  D-Glucose 1-phosphate => ADP-glucose. ATP + D-Glucose 1-phosphate <=> Diphosphate + ADP-glucose (R00948, EC 2.7.7.27). Catalysed by glucose-1-phosphate adenylyltransferase: glgC (KPNIH31_24010).
  alpha-D-Glucose 6-phosphate <=> D-Fructose 6-phosphate (R13199, EC 5.3.1.9). Catalysed by glucose-6-phosphate isomerase: pgi (KPNIH31_01380).
  D-Fructose => D-Fructose 6-phosphate. ATP + D-Fructose <=> ADP + D-Fructose 6-phosphate (R00760, EC 2.7.1.4). Catalysed by fructokinase: KPNIH31_05770, KPNIH31_06755, KPNIH31_20080.

Name of this pathway: Biosynthesis of nucleotide sugars - Klebsiella pneumoniae subsp. pneumoniae KPNIH31
KEGG pathway kpy01250
Class: Pathway map

[Modules complete in this genome]
  CMP-KDO biosynthesis, ribulose-5P => CMP-KDO (M00063)
  ADP-LDmanHep biosynthesis, sedoheptulose-7P => ADP-LDmanHep (M00064)
  UDP-Glc biosynthesis, Glc => UDP-Glc (M00549)
  Und-P-alpha-L-Ara4N biosynthesis, UDP-Glc => UDP-L-Ara4FN => Und-P-alpha-L-Ara4N (M00761)
  UDP-Gal biosynthesis, Gal => UDP-Gal (M00554)
  UDP-GlcNAc biosynthesis, prokaryotes, Fru-6P => UDP-GlcNAc (M00909)
  UDP-MurNAc biosynthesis, Fru-6P => UDP-MurNAc (M00995)
  UDP-GlcA/GalA biosynthesis, UDP-Glc => UDP-GlcA => UDP-GalA (M00999)
  UDP-ManNAcA biosynthesis, UDP-GlcNAc => UDP-ManNAcA (M01014)
  dTDP-D-Fuc4NAc biosynthesis, Glc-1P => dTDP-D-Fuc4NAc (M01025)
